dTDP-3-acetamido-3,6-dideoxy-alpha-D-glucose biosynthesis in an organism or community that the file does not name
Subsystem of BU (cumbof/muODE), a genome-scale metabolic model of an organism or community that the file does not name. It holds 3 reactions and 3 genes.

1. dTTP:alpha-D-glucose-1-phosphate thymidylyltransferase, EC 2.7.7.24
   Glucose-1-phosphate + TTP <-> PPi + dTDPglucose  (cytosol)
   Genes: CP102263_1_3698

2. dTDPglucose 4,6-hydro-lyase, EC 4.2.1.46
   dTDPglucose -> H2O + dTDP-4-oxo-6-deoxy-D-glucose  (cytosol)
   Genes: CP102263_1_3697

3. dTDP-3-amino-3,6-dideoxy-alpha-D-glucopyranose:2-oxoglutarate aminotransferase, EC 2.6.1.89
   L-Glutamate + dTDP-3-oxo-6-deoxy-D-glucose <-> 2-Oxoglutarate + dTDP-3-amino-3,6-dideoxy-D-glucose  (cytosol)
   Genes: CP102263_1_3278

Genes: CP102263_1_3698, CP102263_1_3697, CP102263_1_3278